S40_minglc_871_04-11-2021 (andreas-wagner-uzh/community-assembly-2022): Transport (part 1 of 3)
Organism: an organism or community that the file does not name
775 reactions.
The model file names no subsystems; reactions are grouped by the subsystem or pathway that their identifiers have in BiGG, VMH, KEGG or MetaCyc, so a group may be only a fragment of its pathway.

- 14glucan [extracellular space] -> 14glucan [periplasm]. ijo1366_T_ECOLI_1392_14GLUCANtexi, no gene assigned.
- 14glucan [periplasm] + H2O [cytosol] + ATP [cytosol] -> 14glucan [cytosol] + ADP [cytosol] + Phosphate [cytosol] + H+ [cytosol]. ijo1366_T_ECOLI_1393_14GLUCANabcpp, no gene assigned.
- sulfac [extracellular space] <-> sulfac [periplasm]. ijo1366_T_ECOLI_2034_SULFACtex, no gene assigned.
- H2O [cytosol] + ATP [cytosol] + sulfac [periplasm] -> ADP [cytosol] + Phosphate [cytosol] + H+ [cytosol] + Sulfoacetate [cytosol]. ijo1366_T_ECOLI_1633_SULFACabcpp, no gene assigned.
- acolipa [periplasm] -> acolipa [extracellular space]. ECOLI_1464_ACOLIPAtex_nottransport, no gene assigned.
- D-Malate [extracellular space] <-> D-Malate [periplasm]. ijo1366_T_ECOLI_1935_MALDtex, no gene assigned.
- 2 H+ [periplasm] + D-Malate [periplasm] -> 2 H+ [cytosol] + mal-D [cytosol]. ijo1366_T_ECOLI_1367_MALDt2_2pp, no gene assigned.
- Glycerate [extracellular space] <-> Glycerate [periplasm]. ijo1366_T_ECOLI_1818_GLYCAtex, no gene assigned.
- H+ [periplasm] + Glycerate [periplasm] <-> H+ [cytosol] + glyc-R [cytosol]. ijo1366_T_ECOLI_1819_GLYCAt2rpp, no gene assigned.
- H2O [cytosol] + ATP [cytosol] + 4-(Trimethylammonio)but-2-enoate [periplasm] -> ADP [cytosol] + Phosphate [cytosol] + H+ [cytosol] + 4-(Trimethylammonio)but-2-enoate [cytosol]. ijo1366_T_ECOLI_1544_CTBTabcpp, no gene assigned.
- H+ [periplasm] + 4-(Trimethylammonio)but-2-enoate [periplasm] <-> H+ [cytosol] + 4-(Trimethylammonio)but-2-enoate [cytosol]. ijo1366_T_ECOLI_1677_CTBTt2rpp, no gene assigned.
- H2O [cytosol] + ATP [cytosol] + 1,2-dioctadec-11-enoyl-sn-glycerol 3-phosphate [cytosol] -> ADP [cytosol] + Phosphate [cytosol] + H+ [cytosol] + pa181 [periplasm]. ijo1366_T_ECOLI_1603_PA181abcpp, no gene assigned.
- dAMP [extracellular space] <-> dAMP [periplasm]. ijo1366_T_ECOLI_1693_DAMPtex, no gene assigned.
- 2,5-Diaminopentanoate [extracellular space] <-> 2,5-Diaminopentanoate [periplasm]. ijo1366_T_ECOLI_1997_ORNtex, no gene assigned.
- H2O [cytosol] + ATP [cytosol] + 2,5-Diaminopentanoate [periplasm] -> ADP [cytosol] + Phosphate [cytosol] + H+ [cytosol] + orn [cytosol]. ijo1366_T_ECOLI_1596_ORNabcpp, no gene assigned.
- ptrc [periplasm] + orn [cytosol] <-> Putrescine [cytosol] + 2,5-Diaminopentanoate [periplasm]. ijo1366_T_ECOLI_1996_PTRCORNt7pp, no gene assigned.
- arg-L [periplasm] + orn [cytosol] <-> L-Arginine [cytosol] + 2,5-Diaminopentanoate [periplasm]. ijo1366_T_ECOLI_1510_ARGORNt7pp, no gene assigned.
- L-Arginine [cytosol] + H+ [periplasm] -> arg-L [periplasm] + H+ [cytosol]. ijo1366_T_ECOLI_1507_ARGt3pp, no gene assigned.
- arg-L [extracellular space] <-> arg-L [periplasm]. ijo1366_T_ECOLI_1508_ARGtex, no gene assigned.
- H2O [cytosol] + ATP [cytosol] + arg-L [periplasm] -> ADP [cytosol] + Phosphate [cytosol] + L-Arginine [cytosol] + H+ [cytosol]. ijo1366_T_ECOLI_1509_ARGabcpp, no gene assigned.
- arg-L [periplasm] + agm [cytosol] <-> L-Arginine [cytosol] + agm [periplasm]. ijo1366_T_ECOLI_1476_ARGAGMt7pp, no gene assigned.
- agm [extracellular space] <-> agm [periplasm]. ijo1366_T_ECOLI_1477_AGMtex, no gene assigned.
- Fumarate [extracellular space] <-> Fumarate [periplasm]. ijo1366_T_ECOLI_1763_FUMtex, no gene assigned.
- 2 H+ [periplasm] + Fumarate [periplasm] -> 2 H+ [cytosol] + fum [cytosol]. ijo1366_T_ECOLI_1764_FUMt2_2pp, no gene assigned.
- Succinate [cytosol] + Fumarate [periplasm] <-> succ [periplasm] + fum [cytosol]. T_ECOLI_1766_SUCFUMtpp, no gene assigned.
- Succinate [extracellular space] <-> succ [periplasm]. ijo1366_T_ECOLI_2032_SUCCtex, no gene assigned.
- succ [periplasm] + 2 H+ [periplasm] -> Succinate [cytosol] + 2 H+ [cytosol]. ijo1366_T_ECOLI_1373_SUCCt2_2pp, no gene assigned.
- Succinate [cytosol] + tartr-L [periplasm] <-> succ [periplasm] + tartr-L [cytosol]. ijo1366_T_ECOLI_2031_TARTRt7pp, no gene assigned.
- succ [periplasm] + 3 H+ [periplasm] -> Succinate [cytosol] + 3 H+ [cytosol]. ijo1366_T_ECOLI_1377_SUCCt2_3pp, no gene assigned.
- Succinate [cytosol] + H+ [periplasm] -> succ [periplasm] + H+ [cytosol]. ijo1366_T_ECOLI_1879_SUCCt3pp, no gene assigned.
- Succinate [cytosol] + cit [periplasm] -> succ [periplasm] + Citrate [cytosol]. ijo1366_T_ECOLI_1658_CITt7pp, no gene assigned.
- H+ [periplasm] + Citrate [cytosol] -> H+ [cytosol] + cit [periplasm]. Citrate transport out via proton antiport (periplasm), no gene assigned.
- cit [extracellular space] <-> cit [periplasm]. ijo1366_T_ECOLI_1657_CITtex, no gene assigned.
- 3 H+ [periplasm] + Fumarate [periplasm] -> 3 H+ [cytosol] + fum [cytosol]. ijo1366_T_ECOLI_1765_FUMt2_3pp, no gene assigned.
- maltpt [extracellular space] -> maltpt [periplasm]. ijo1366_T_ECOLI_1940_MALTPTtexi, no gene assigned.
- H2O [cytosol] + ATP [cytosol] + maltpt [periplasm] -> ADP [cytosol] + Phosphate [cytosol] + H+ [cytosol] + Maltopentaose [cytosol]. ijo1366_T_ECOLI_1584_MALTPTabcpp, no gene assigned.
- 2agpe181 [periplasm] -> 2-Acyl-sn-glycero-3-phosphoethanolamine (n-C18:1) [cytosol]. ijo1366_T_ECOLI_1410_2AGPE181tipp, no gene assigned.
- 2hdecg3p [periplasm] -> 2-hexadecanoyl-sn-glycerol 3-phosphate [cytosol]. ijo1366_T_ECOLI_1426_2AGPA160tipp, no gene assigned.
- Sorbitol [extracellular space] <-> Sorbitol [periplasm]. ijo1366_T_ECOLI_2022_SBTtex, no gene assigned.
- Phosphoenolpyruvate [cytosol] + Sorbitol [periplasm] -> Pyruvate [cytosol] + sbt6p [cytosol]. ijo1366_T_ECOLI_2001_SBTptspp, no gene assigned.
- pyr [periplasm] + H+ [periplasm] <-> Pyruvate [cytosol] + H+ [cytosol]. ijo1366_T_ECOLI_1874_PYRt2rpp, no gene assigned.
- Propanal [cytosol] <-> Propanal [periplasm]. ijo1366_T_ECOLI_2009_PPALtpp, no gene assigned.
- ppal [extracellular space] <-> Propanal [periplasm]. ijo1366_T_ECOLI_2010_PPALtex, no gene assigned.
- progly [extracellular space] <-> progly [periplasm]. ijo1366_T_ECOLI_2014_PROGLYtex, no gene assigned.
- H2O [cytosol] + ATP [cytosol] + progly [periplasm] -> ADP [cytosol] + Phosphate [cytosol] + H+ [cytosol] + L-Prolinylglycine [cytosol]. ijo1366_T_ECOLI_1628_PROGLYabcpp, no gene assigned.
- H+ [periplasm] + fe3dcit [extracellular space] -> H+ [cytosol] + fe3dcit [periplasm]. ijo1366_T_ECOLI_1737_FE3DCITtonex, no gene assigned.
- H2O [cytosol] + ATP [cytosol] + fe3dcit [periplasm] -> ADP [cytosol] + Phosphate [cytosol] + H+ [cytosol] + 2 Citrate [cytosol] + fe3 [cytosol]. ijo1366_T_ECOLI_1553_FE3DCITabcpp, no gene assigned.
- urea [extracellular space] <-> urea [periplasm]. ijo1366_T_ECOLI_2064_UREAtex, no gene assigned.
- urea [periplasm] <-> urea [cytosol]. ijo1366_T_ECOLI_2065_UREAtpp, no gene assigned.
- orot [extracellular space] <-> orot [periplasm]. ijo1366_T_ECOLI_1998_OROTtex, no gene assigned.
- 2 H+ [periplasm] + orot [periplasm] -> 2 H+ [cytosol] + orot [cytosol]. ijo1366_T_ECOLI_1372_OROTt2_2pp, no gene assigned.
- acmum [extracellular space] -> acmum [periplasm]. ijo1366_T_ECOLI_1460_ACMUMtex, no gene assigned.
- Phosphoenolpyruvate [cytosol] + acmum [periplasm] -> Pyruvate [cytosol] + N-acetylmuramate 6-phosphate [cytosol]. ijo1366_T_ECOLI_1461_ACMUMptspp, no gene assigned.
- lcts [extracellular space] <-> LACT [periplasm]. ijo1366_T_ECOLI_1929_LCTStex, no gene assigned.
- H+ [periplasm] + LACT [periplasm] <-> H+ [cytosol] + LACT [cytosol]. ijo1366_T_ECOLI_1853_LCTStpp, no gene assigned.
- H+ [periplasm] + LACT [cytosol] -> H+ [cytosol] + LACT [periplasm]. ijo1366_T_ECOLI_1852_LCTSt3ipp, no gene assigned.
- H2S [cytosol] -> h2s [periplasm]. ijo1366_T_ECOLI_1903_H2St1pp, no gene assigned.
- h2s [extracellular space] <-> h2s [periplasm]. ijo1366_T_ECOLI_1904_H2Stex, no gene assigned.
- mmet [extracellular space] <-> mmet [periplasm]. ijo1366_T_ECOLI_1957_MMETtex, no gene assigned.
- H+ [periplasm] + mmet [periplasm] -> H+ [cytosol] + mmet [cytosol]. ijo1366_T_ECOLI_1860_MMETt2pp, no gene assigned.
- manglyc [extracellular space] <-> manglyc [periplasm]. ijo1366_T_ECOLI_1947_MANGLYCtex, no gene assigned.
- Phosphoenolpyruvate [cytosol] + manglyc [periplasm] -> Pyruvate [cytosol] + 2(alpha-D-Mannosyl-6-phosphate)-D-glycerate [cytosol]. ijo1366_T_ECOLI_1948_MANGLYCptspp, no gene assigned.
- fuc-L [extracellular space] <-> fuc-L [periplasm]. ijo1366_T_ECOLI_1761_FUCtex, no gene assigned.
- H+ [periplasm] + fuc-L [periplasm] <-> H+ [cytosol] + fuc-L [cytosol]. ijo1366_T_ECOLI_1762_FUCtpp, no gene assigned.
- glcn [extracellular space] <-> glcn [periplasm]. ijo1366_T_ECOLI_1800_GLCNtex, no gene assigned.
- H+ [periplasm] + glcn [periplasm] <-> H+ [cytosol] + glcn [cytosol]. ijo1366_T_ECOLI_1801_GLCNt2rpp, no gene assigned.
- sucr [extracellular space] <-> sucr [periplasm]. ijo1366_T_ECOLI_2033_SUCRtex, no gene assigned.
- Phosphoenolpyruvate [cytosol] + sucr [periplasm] -> Pyruvate [cytosol] + suc6p [cytosol]. ijo1366_T_ECOLI_2002_SUCptspp, no gene assigned.
- H2O [cytosol] + ATP [cytosol] + crn [periplasm] -> ADP [cytosol] + Phosphate [cytosol] + H+ [cytosol] + crn [cytosol]. ijo1366_T_ECOLI_1543_CRNabcpp, no gene assigned.
- H+ [periplasm] + crn [periplasm] <-> H+ [cytosol] + crn [cytosol]. ijo1366_T_ECOLI_1674_CRNt2rpp, no gene assigned.
- pnto-R [extracellular space] <-> pnto-R [periplasm]. ijo1366_T_ECOLI_2007_PNTOtex, no gene assigned.
- pnto-R [periplasm] + na1 [periplasm] -> pnto-R [cytosol] + na1 [cytosol]. ijo1366_T_ECOLI_1969_PNTOt4pp, no gene assigned.
- H+ [periplasm] + na1 [cytosol] -> H+ [cytosol] + na1 [periplasm]. ijo1366_T_ECOLI_1864_NAt3pp, no gene assigned.
- gly [periplasm] + na1 [periplasm] -> Glycine [cytosol] + na1 [cytosol]. ijo1366_T_ECOLI_1813_GLYt4pp, no gene assigned.
- gly [periplasm] + H+ [periplasm] <-> Glycine [cytosol] + H+ [cytosol]. ijo1366_GLYt2pp_copy2, no gene assigned.
- 2 H+ [periplasm] + na1 [cytosol] -> 2 H+ [cytosol] + na1 [periplasm]. ijo1366_T_ECOLI_1369_NAt3_2pp, no gene assigned.
- glu-L [periplasm] + na1 [periplasm] -> L-Glutamate [cytosol] + na1 [cytosol]. ijo1366_T_ECOLI_1810_GLUt4pp, no gene assigned.
- glu-L [periplasm] + H+ [periplasm] <-> L-Glutamate [cytosol] + H+ [cytosol]. ijo1366_T_ECOLI_1809_GLUt2rpp, no gene assigned.
- glu-L [periplasm] + 4abut [cytosol] <-> L-Glutamate [cytosol] + 4abut [periplasm]. ijo1366_T_ECOLI_1440_GLUABUTt7pp, no gene assigned.
- H+ [periplasm] + 4abut [periplasm] -> H+ [cytosol] + 4abut [cytosol]. ijo1366_T_ECOLI_1442_ABUTt2pp, no gene assigned.
- 4abut [extracellular space] <-> 4abut [periplasm]. ijo1366_T_ECOLI_1441_ABUTtex, no gene assigned.
- 3 H+ [periplasm] + 2 na1 [cytosol] -> 3 H+ [cytosol] + 2 na1 [periplasm]. ijo1366_T_ECOLI_1375_NAt3_1p5pp, no gene assigned.
- ser-L [periplasm] + na1 [periplasm] -> L-Serine [cytosol] + na1 [cytosol]. ijo1366_T_ECOLI_1972_SERt4pp, no gene assigned.
- ser-L [periplasm] + H+ [periplasm] <-> L-Serine [cytosol] + H+ [cytosol]. ijo1366_T_ECOLI_1877_SERt2rpp, no gene assigned.
- Ca2+ [cytosol] + na1 [periplasm] <-> ca2 [periplasm] + na1 [cytosol]. ijo1366_T_ECOLI_1647_CAt6pp, no gene assigned.
- ca2 [extracellular space] <-> ca2 [periplasm]. ijo1366_T_ECOLI_1648_CA2tex, no gene assigned.
- ac [periplasm] + na1 [periplasm] -> Acetate [cytosol] + na1 [cytosol]. ijo1366_T_ECOLI_1448_ACt4pp, no gene assigned.
- ac [periplasm] + H+ [periplasm] <-> Acetate [cytosol] + H+ [cytosol]. ijo1366_T_ECOLI_1447_ACt2rpp, no gene assigned.
- glyclt [periplasm] + na1 [periplasm] -> glyclt [cytosol] + na1 [cytosol]. ijo1366_T_ECOLI_1827_GLYCLTt4pp, no gene assigned.
- H+ [periplasm] + glyclt [periplasm] <-> H+ [cytosol] + glyclt [cytosol]. ijo1366_T_ECOLI_1826_GLYCLTt2rpp, no gene assigned.
- pro-L [periplasm] + na1 [periplasm] -> L-Proline [cytosol] + na1 [cytosol]. ijo1366_T_ECOLI_1971_PROt4pp, no gene assigned.
- H+ [periplasm] + pro-L [periplasm] <-> H+ [cytosol] + L-Proline [cytosol]. ijo1366_T_ECOLI_1871_PROt2rpp, no gene assigned.
- ppa [periplasm] + na1 [periplasm] -> ppa [cytosol] + na1 [cytosol]. ijo1366_T_ECOLI_1970_PPAt4pp, no gene assigned.
- thr-L [periplasm] + na1 [periplasm] -> L-Threonine [cytosol] + na1 [cytosol]. ijo1366_T_ECOLI_1973_THRt4pp, no gene assigned.
- H+ [periplasm] + L-Threonine [cytosol] -> H+ [cytosol] + thr-L [periplasm]. ijo1366_T_ECOLI_1880_THRt2pp, no gene assigned.
- H2O [cytosol] + ATP [cytosol] + thr-L [periplasm] -> ADP [cytosol] + Phosphate [cytosol] + H+ [cytosol] + L-Threonine [cytosol]. ijo1366_T_ECOLI_1636_THRabcpp, no gene assigned.
- H+ [periplasm] + thr-L [periplasm] <-> H+ [cytosol] + L-Threonine [cytosol]. ijo1366_T_ECOLI_1881_THRt2rpp, no gene assigned.
- thr-L [extracellular space] <-> thr-L [periplasm]. ijo1366_T_ECOLI_2039_THRtex, no gene assigned.
- inost [periplasm] + na1 [periplasm] -> inost [cytosol] + na1 [cytosol]. ijo1366_T_ECOLI_1918_INOSTt4pp, no gene assigned.
- L-Alanine [periplasm] + na1 [periplasm] -> L-Alanine [cytosol] + na1 [cytosol]. ijo1366_T_ECOLI_1487_ALAt4pp, no gene assigned.
- L-Alanine [periplasm] + H+ [periplasm] <-> L-Alanine [cytosol] + H+ [cytosol]. ijo1366_ALAt2pp_copy2, no gene assigned.
- glcur1p [extracellular space] <-> glcur1p [periplasm]. ijo1366_T_ECOLI_1806_GLCUR1Ptex, no gene assigned.
- galt [extracellular space] <-> galt [periplasm]. ijo1366_T_ECOLI_1785_GALTtex, no gene assigned.
- Phosphoenolpyruvate [cytosol] + galt [periplasm] -> Pyruvate [cytosol] + galt1p [cytosol]. ijo1366_T_ECOLI_1786_GALTptspp, no gene assigned.
- g3ps [extracellular space] <-> g3ps [periplasm]. ijo1366_T_ECOLI_1772_G3PStex, no gene assigned.
- H2O [cytosol] + ATP [cytosol] + g3ps [periplasm] -> ADP [cytosol] + Phosphate [cytosol] + H+ [cytosol] + g3ps [cytosol]. ijo1366_T_ECOLI_1563_G3PSabcpp, no gene assigned.
- 4hba [cytosol] -> 4hba [extracellular space]. T_ECOLI_254_DM_4HBA, no gene assigned.
- H2O [cytosol] + ATP [cytosol] + Phosphatidylglycerol (dihexadec-9-enoyl, n-C16:1) [cytosol] -> ADP [cytosol] + Phosphate [cytosol] + H+ [cytosol] + pg161 [periplasm]. ijo1366_T_ECOLI_1615_PG161abcpp, no gene assigned.
- acgam1p [extracellular space] <-> acgam1p [periplasm]. ijo1366_T_ECOLI_1457_ACGAM1Ptex, no gene assigned.
- zn2 [extracellular space] <-> Zn2+ [periplasm]. ijo1366_T_ECOLI_2074_Zn2tex, no gene assigned.
- H2O [cytosol] + ATP [cytosol] + Zn2+ [periplasm] -> ADP [cytosol] + Phosphate [cytosol] + Zn2+ [cytosol] + H+ [cytosol]. ijo1366_T_ECOLI_1642_ZNabcpp, no gene assigned.
- Zn2+ [cytosol] + H+ [periplasm] -> Zn2+ [periplasm] + H+ [cytosol]. ijo1366_T_ECOLI_1896_ZN2t3pp, no gene assigned.
- Zn2+ [periplasm] -> Zn2+ [cytosol]. ijo1366_T_ECOLI_2075_ZN2tpp, no gene assigned.
- H2O [cytosol] + ATP [cytosol] + Zn2+ [cytosol] -> ADP [cytosol] + Phosphate [cytosol] + Zn2+ [periplasm] + H+ [cytosol]. ijo1366_T_ECOLI_1641_ZN2abcpp, no gene assigned.
- etha [extracellular space] <-> etha [periplasm]. ijo1366_T_ECOLI_1723_ETHAtex, no gene assigned.
- H+ [periplasm] + etha [periplasm] -> H+ [cytosol] + etha [cytosol]. ijo1366_T_ECOLI_1724_ETHAt2pp, no gene assigned.
- H2O [cytosol] + ATP [cytosol] + 1,2-ditetradecanoyl-sn-glycerol 3-phosphate [cytosol] -> ADP [cytosol] + Phosphate [cytosol] + H+ [cytosol] + pa140 [periplasm]. ijo1366_T_ECOLI_1598_PA140abcpp, no gene assigned.
- 2agpg160 [periplasm] -> 2-Acyl-sn-glycero-3-phosphoglycerol (n-C16:0) [cytosol]. ijo1366_T_ECOLI_1414_2AGPG160tipp, no gene assigned.
- acgam [extracellular space] <-> acgam [periplasm]. ijo1366_T_ECOLI_1455_ACGAtex, no gene assigned.
- Phosphoenolpyruvate [cytosol] + acgam [periplasm] -> Pyruvate [cytosol] + acgam6p [cytosol]. ijo1366_T_ECOLI_1456_ACGAptspp, no gene assigned.
- ethso3 [extracellular space] <-> ethso3 [periplasm]. ijo1366_T_ECOLI_1725_ETHSO3tex, no gene assigned.
- H2O [cytosol] + ATP [cytosol] + ethso3 [periplasm] -> ADP [cytosol] + Phosphate [cytosol] + H+ [cytosol] + Ethanesulfonate [cytosol]. ijo1366_T_ECOLI_1550_ETHSO3abcpp, no gene assigned.
- for [extracellular space] <-> for [periplasm]. ijo1366_T_ECOLI_1750_FORtex, no gene assigned.
- for [periplasm] + 2 H+ [cytosol] + Q [cytosol] -> CO2 [cytosol] + H+ [periplasm] + QH2 [cytosol]. ECOLI_1752_FDH4pp_nottransport, no gene assigned.
- Nitrate [periplasm] + QH2 [cytosol] -> H2O [periplasm] + Nitrite [periplasm] + Q [cytosol]. ijo1366_ECOLI_1987_NO3R1bpp_nottransport, no gene assigned.
- 2 H+ [periplasm] + Nitrite [periplasm] + 3 Menaquinol [cytosol] -> 2 H2O [periplasm] + 3 mql7 [cytosol] + nh4 [periplasm]. ijo1366_T_ECOLI_1366_NTRIR4pp, no gene assigned.
- 2 H+ [cytosol] + H2 [cytosol] + mql7 [cytosol] -> 2 H+ [periplasm] + Menaquinol [cytosol]. ijo1366_T_ECOLI_1360_HYD2pp, no gene assigned.
- Menaquinol [cytosol] + DMSO [periplasm] -> H2O [periplasm] + Methyl sulfide [periplasm] + mql7 [cytosol]. ijo1366_ECOLI_1709_DMSOR1pp_nottransport, no gene assigned.
- dms [extracellular space] <-> Methyl sulfide [periplasm]. ijo1366_T_ECOLI_1707_DMStex, no gene assigned.
- NADH [cytosol] + 4 H+ [cytosol] + mql7 [cytosol] -> NAD [cytosol] + 3 H+ [periplasm] + Menaquinol [cytosol]. ijo1366_T_ECOLI_1379_NADH17pp, no gene assigned.
- Nitrate [periplasm] + Menaquinol [cytosol] -> H2O [periplasm] + Nitrite [periplasm] + mql7 [cytosol]. ijo1366_ECOLI_1963_NO3R2bpp_nottransport, no gene assigned.
- H+ [periplasm] + Nitrite [periplasm] <-> H+ [cytosol] + no2 [cytosol]. ijo1366_T_ECOLI_1866_NO2t2rpp, no gene assigned.
- no2 [cytosol] + Nitrate [periplasm] -> Nitrite [periplasm] + no3 [cytosol]. ijo1366_T_ECOLI_1984_NO3t7pp, no gene assigned.
- 2 H+ [periplasm] + Nitrite [periplasm] + 3 QH2 [cytosol] -> 2 H2O [periplasm] + 3 Q [cytosol] + nh4 [periplasm]. ijo1366_T_ECOLI_1371_NTRIR3pp, no gene assigned.
- H2O [periplasm] + glc-D [periplasm] + Q [cytosol] -> H+ [periplasm] + glcn [periplasm] + QH2 [cytosol]. ijo1366_ECOLI_1798_GLCDpp_nottransport, no gene assigned.
- 0.5 O2 [cytosol] + 4 H+ [cytosol] + QH2 [cytosol] -> H2O [cytosol] + 4 H+ [periplasm] + Q [cytosol]. ijo1366_T_ECOLI_1378_CYTBO3_4pp, no gene assigned.
- NADH [cytosol] + 4 H+ [cytosol] + Q [cytosol] -> NAD [cytosol] + 3 H+ [periplasm] + QH2 [cytosol]. ijo1366_T_ECOLI_1380_NADH16pp, no gene assigned.
- 2 H+ [cytosol] + no3 [cytosol] + QH2 [cytosol] -> H2O [cytosol] + 2 H+ [periplasm] + no2 [cytosol] + Q [cytosol]. ijo1366_T_ECOLI_1365_NO3R1pp, no gene assigned.
- 2 H+ [cytosol] + H2 [cytosol] + Q [cytosol] -> 2 H+ [periplasm] + QH2 [cytosol]. ijo1366_T_ECOLI_1361_HYD1pp, no gene assigned.
- 0.5 O2 [cytosol] + 2 H+ [cytosol] + QH2 [cytosol] -> H2O [cytosol] + 2 H+ [periplasm] + Q [cytosol]. ijo1366_T_ECOLI_1359_CYTBDpp, no gene assigned.
- for [periplasm] + 2 H+ [cytosol] + Q [cytosol] -> co2 [periplasm] + H+ [periplasm] + QH2 [cytosol]. Formate dehydrogenase (quinone-8) (periplasm), no gene assigned.
- no2 [extracellular space] <-> Nitrite [periplasm]. ijo1366_T_ECOLI_1985_NO2tex, no gene assigned.
- 2 H+ [cytosol] + no3 [cytosol] + Menaquinol [cytosol] -> H2O [cytosol] + 2 H+ [periplasm] + no2 [cytosol] + mql7 [cytosol]. ijo1366_T_ECOLI_1364_NO3R2pp, no gene assigned.
- for [periplasm] + 2 H+ [cytosol] + mql7 [cytosol] -> CO2 [cytosol] + H+ [periplasm] + Menaquinol [cytosol]. ECOLI_1751_FDH5pp_nottransport, no gene assigned.
- 0.5 O2 [cytosol] + 2 H+ [cytosol] + Menaquinol [cytosol] -> H2O [cytosol] + 2 H+ [periplasm] + mql7 [cytosol]. ijo1366_T_ECOLI_1363_CYTBD2pp, no gene assigned.
- for [periplasm] + 2 H+ [cytosol] + mql7 [cytosol] -> co2 [periplasm] + H+ [periplasm] + Menaquinol [cytosol]. Formate Dehydrogenase (menaquinone-8) (periplasm), no gene assigned.
- H+ [periplasm] + tmao [periplasm] + Menaquinol [cytosol] -> H2O [periplasm] + tma [periplasm] + mql7 [cytosol]. ijo1366_ECOLI_1863_TMAOR1pp_nottransport, no gene assigned.
- tma [extracellular space] <-> tma [periplasm]. ijo1366_T_ECOLI_2043_TMAtex, no gene assigned.
- for [periplasm] + H+ [periplasm] -> for [cytosol] + H+ [cytosol]. ijo1366_T_ECOLI_1753_FORt2pp, no gene assigned.
- for [cytosol] -> for [periplasm]. ijo1366_T_ECOLI_1749_FORtppi, no gene assigned.
- glyc3p [extracellular space] <-> glyc3p [periplasm]. ijo1366_T_ECOLI_1823_GLYC3Ptex, no gene assigned.
- H2O [cytosol] + ATP [cytosol] + glyc3p [periplasm] -> ADP [cytosol] + Phosphate [cytosol] + H+ [cytosol] + Glycerol-3-phosphate [cytosol]. ijo1366_T_ECOLI_1569_GLYC3Pabcpp, no gene assigned.
- Phosphate [cytosol] + glyc3p [periplasm] -> Phosphate [periplasm] + Glycerol-3-phosphate [cytosol]. ijo1366_T_ECOLI_1824_GLYC3Pt6pp, no gene assigned.
- nh4 [extracellular space] <-> nh4 [periplasm]. ijo1366_T_ECOLI_1976_NH4tex, no gene assigned.
- fald [extracellular space] <-> fald [periplasm]. ijo1366_T_ECOLI_1730_FALDtex, no gene assigned.
- fald [periplasm] <-> Formaldehyde [cytosol]. ijo1366_T_ECOLI_1731_FALDtpp, no gene assigned.
- pser-L [extracellular space] <-> pser-L [periplasm]. ijo1366_T_ECOLI_2016_PSERtex, no gene assigned.
- mal-L [extracellular space] <-> mal-L [periplasm]. ijo1366_T_ECOLI_1936_MALtex, no gene assigned.
- 3 H+ [periplasm] + mal-L [periplasm] -> 3 H+ [cytosol] + L-Malate [cytosol]. ijo1366_T_ECOLI_1376_MALt2_3pp, no gene assigned.
- H+ [periplasm] + L-Malate [cytosol] -> H+ [cytosol] + mal-L [periplasm]. L-malate transport out via proton antiport (periplasm), no gene assigned.
- 2 H+ [periplasm] + mal-L [periplasm] -> 2 H+ [cytosol] + L-Malate [cytosol]. ijo1366_T_ECOLI_1368_MALt2_2pp, no gene assigned.
- H+ [periplasm] + cbl1 [extracellular space] -> H+ [cytosol] + cbl1 [periplasm]. ijo1366_T_ECOLI_1650_CBL1tonex, no gene assigned.
- H2O [cytosol] + ATP [cytosol] + cbl1 [periplasm] -> ADP [cytosol] + Phosphate [cytosol] + H+ [cytosol] + cbl1 [cytosol]. ijo1366_T_ECOLI_1525_CBL1abcpp, no gene assigned.
- cys-L [extracellular space] <-> cys-L [periplasm]. ijo1366_T_ECOLI_1687_CYStex, no gene assigned.
- H2O [cytosol] + ATP [cytosol] + cys-L [periplasm] -> ADP [cytosol] + Phosphate [cytosol] + H+ [cytosol] + L-Cysteine [cytosol]. ijo1366_T_ECOLI_1549_CYSabcpp, no gene assigned.
- H2O [cytosol] + ATP [cytosol] + L-Cysteine [cytosol] -> ADP [cytosol] + Phosphate [cytosol] + H+ [cytosol] + cys-L [periplasm]. ijo1366_T_ECOLI_1548_CYSabc2pp, no gene assigned.
- L-Cysteine [cytosol] -> cys-L [periplasm]. ijo1366_T_ECOLI_1686_CYStpp, no gene assigned.
- H+ [periplasm] + fe3hox-un [cytosol] -> H+ [cytosol] + fe3hox-un [periplasm]. T_ECOLI_1739_FE3HOXUtex, no gene assigned.
- H+ [periplasm] + fe3hox-un [periplasm] -> H+ [cytosol] + fe3hox-un [extracellular space]. T_ECOLI_1740_FE3HOXUtpp, no gene assigned.
- H+ [periplasm] + fe3hox-un [periplasm] -> H+ [cytosol] + fe3hox-un [extracellular space]. Fe(III)hydroxamate unloaded secretion (extracellular), no gene assigned.
- galct-D [extracellular space] <-> galct-D [periplasm]. ijo1366_T_ECOLI_1779_GALCTtex, no gene assigned.
- H+ [periplasm] + galct-D [periplasm] <-> H+ [cytosol] + galct-D [cytosol]. ijo1366_T_ECOLI_1780_GALCTt2rpp, no gene assigned.
- cys-D [extracellular space] <-> D-Cysteine [periplasm]. ijo1366_T_ECOLI_1685_CYSDtex, no gene assigned.
- H2O [cytosol] + ATP [cytosol] + D-Cysteine [periplasm] -> ADP [cytosol] + Phosphate [cytosol] + H+ [cytosol] + D-Cysteine [cytosol]. ijo1366_T_ECOLI_1547_CYSDabcpp, no gene assigned.
- gmp [extracellular space] <-> gmp [periplasm]. ijo1366_T_ECOLI_1828_GMPtex, no gene assigned.
- gal-bD [extracellular space] <-> gal-bD [periplasm]. ijo1366_T_ECOLI_1775_GALBDtex, no gene assigned.
- H2O [cytosol] + ATP [cytosol] + Phosphatidylethanolamine (didodecanoyl, n-C12:0) [cytosol] -> ADP [cytosol] + Phosphate [cytosol] + H+ [cytosol] + pe120 [periplasm]. ijo1366_T_ECOLI_1604_PE120abcpp, no gene assigned.
- co2 [periplasm] <-> CO2 [cytosol]. ijo1366_T_ECOLI_1662_CO2tpp, no gene assigned.
- xmp [extracellular space] <-> xmp [periplasm]. ijo1366_T_ECOLI_2070_XMPtex, no gene assigned.
- 12dgr181 [periplasm] -> 1,2-Diacyl-sn-glycerol (dioctadec-11-enoyl, n-C18:1) [cytosol]. ijo1366_T_ECOLI_1387_12DGR181tipp, no gene assigned.
- 2hdec9eg3p [periplasm] -> 2-hexadec-9-enoyl-sn-glycerol 3-phosphate [cytosol]. ijo1366_T_ECOLI_1425_2AGPA161tipp, no gene assigned.
- Pyruvate [extracellular space] <-> pyr [periplasm]. ijo1366_T_ECOLI_2018_PYRtex, no gene assigned.
- trp-L [extracellular space] <-> trp-L [periplasm]. ijo1366_T_ECOLI_2046_TRPtex, no gene assigned.
- trp-L [periplasm] + H+ [periplasm] <-> L-Tryptophan [cytosol] + H+ [cytosol]. ijo1366_T_ECOLI_1885_TRPt2rpp, no gene assigned.
- psclys [extracellular space] <-> psclys [periplasm]. ijo1366_T_ECOLI_2015_PSCLYStex, no gene assigned.
- H+ [periplasm] + psclys [periplasm] -> H+ [cytosol] + Psicoselysine [cytosol]. ijo1366_T_ECOLI_1872_PSCLYSt2pp, no gene assigned.
- 2agpg141 [periplasm] -> 2-Acyl-sn-glycero-3-phosphoglycerol (n-C14:1) [cytosol]. ijo1366_T_ECOLI_1413_2AGPG141tipp, no gene assigned.
- H+ [periplasm] + anhgm3p [periplasm] -> H+ [cytosol] + N-Acetyl-D-glucosamine(anhydrous)N-Acetylmuramyl-tripeptide [cytosol]. ijo1366_ECOLI_1497_AGM3Pt2pp_nottransport, no gene assigned.
- 12ppd-S [extracellular space] <-> 12ppd-S [periplasm]. ijo1366_T_ECOLI_1390_12PPDStex, no gene assigned.
- 12ppd-S [periplasm] <-> 12ppd-S [cytosol]. ijo1366_T_ECOLI_1391_12PPDStpp, no gene assigned.
- ser-D [extracellular space] <-> ser-D [periplasm]. ijo1366_T_ECOLI_2023_DSERtex, no gene assigned.
- H+ [periplasm] + ser-D [periplasm] -> H+ [cytosol] + ser-D [cytosol]. ijo1366_T_ECOLI_1876_DSERt2pp, no gene assigned.
- H2O [cytosol] + ATP [cytosol] + Phosphatidylglycerophosphate (dihexadec-9-enoyl, n-C16:1) [cytosol] -> ADP [cytosol] + Phosphate [cytosol] + H+ [cytosol] + pgp161 [periplasm]. ijo1366_T_ECOLI_1622_PGP161abcpp, no gene assigned.
- gal [extracellular space] <-> gal [periplasm]. ijo1366_T_ECOLI_1776_GALtex, no gene assigned.
- H2O [cytosol] + ATP [cytosol] + gal [periplasm] -> ADP [cytosol] + Phosphate [cytosol] + H+ [cytosol] + gal [cytosol]. ijo1366_T_ECOLI_1564_GALabcpp, no gene assigned.
- H+ [periplasm] + gal [periplasm] -> H+ [cytosol] + gal [cytosol]. ijo1366_T_ECOLI_1777_GALt2pp, no gene assigned.
- 3'-CMP [extracellular space] <-> 3cmp [periplasm]. ijo1366_T_ECOLI_1433_3CMPtex, no gene assigned.
- chol [extracellular space] <-> chol [periplasm]. ijo1366_T_ECOLI_1655_CHLtex, no gene assigned.
- H2O [cytosol] + ATP [cytosol] + chol [periplasm] -> ADP [cytosol] + Phosphate [cytosol] + H+ [cytosol] + chol [cytosol]. ijo1366_T_ECOLI_1528_CHLabcpp, no gene assigned.
- H+ [periplasm] + chol [periplasm] -> H+ [cytosol] + chol [cytosol]. ijo1366_T_ECOLI_1656_CHLt2pp, no gene assigned.
- LalaDgluMdapDala [extracellular space] <-> LalaDgluMdapDala [periplasm]. ijo1366_T_ECOLI_1927_4PEPTtex, no gene assigned.
- H2O [cytosol] + ATP [cytosol] + LalaDgluMdapDala [periplasm] -> ADP [cytosol] + Phosphate [cytosol] + H+ [cytosol] + L-alanine-D-glutamate-meso-2,6-diaminoheptanedioate-D-alanine [cytosol]. ijo1366_ECOLI_1928_4PEPTabcpp_nottransport, no gene assigned.
- acgal [extracellular space] <-> acgal [periplasm]. ijo1366_T_ECOLI_1453_ACGALtex, no gene assigned.
- ni2 [extracellular space] <-> ni2 [periplasm]. ijo1366_T_ECOLI_1978_NI2tex, no gene assigned.
- H2O [cytosol] + ATP [cytosol] + ni2 [periplasm] -> ADP [cytosol] + Phosphate [cytosol] + H+ [cytosol] + ni2 [cytosol]. ijo1366_T_ECOLI_1595_NI2uabcpp, no gene assigned.
- H2O [cytosol] + ATP [cytosol] + ni2 [cytosol] -> ADP [cytosol] + Phosphate [cytosol] + H+ [cytosol] + ni2 [periplasm]. ijo1366_T_ECOLI_1594_NI2abcpp, no gene assigned.
- ni2 [periplasm] -> ni2 [cytosol]. ijo1366_T_ECOLI_1979_NI2tpp, no gene assigned.
- H+ [periplasm] + ni2 [cytosol] -> H+ [cytosol] + ni2 [periplasm]. ijo1366_T_ECOLI_1865_NI2t3pp, no gene assigned.
- etoh [extracellular space] <-> etoh [periplasm]. ijo1366_T_ECOLI_1726_ETOHtex, no gene assigned.
- H+ [periplasm] + etoh [periplasm] <-> H+ [cytosol] + etoh [cytosol]. T_ECOLI_1727_ETOHt2rpp, no gene assigned.
- etoh [periplasm] <-> etoh [cytosol]. Ethanol reversible transport via diffusion (periplasm), no gene assigned.
- 23cgmp [extracellular space] <-> 23cgmp [periplasm]. ijo1366_T_ECOLI_1398_23CGMPtex, no gene assigned.
- H2O [cytosol] + ATP [cytosol] + 1,2-didodecanoyl-sn-glycerol 3-phosphate [cytosol] -> ADP [cytosol] + Phosphate [cytosol] + H+ [cytosol] + pa120 [periplasm]. ijo1366_T_ECOLI_1597_PA120abcpp, no gene assigned.
- oxam [cytosol] -> oxam [extracellular space]. T_ECOLI_1115_DM_OXAM, no gene assigned.
- H2O [cytosol] + ATP [cytosol] + Phosphatidylglycerol (ditetradecanoyl, n-C14:0) [cytosol] -> ADP [cytosol] + Phosphate [cytosol] + H+ [cytosol] + pg140 [periplasm]. ijo1366_T_ECOLI_1612_PG140abcpp, no gene assigned.
- acmana [extracellular space] <-> acmana [periplasm]. ijo1366_T_ECOLI_1458_ACMANAtex, no gene assigned.
- Phosphoenolpyruvate [cytosol] + acmana [periplasm] -> Pyruvate [cytosol] + acmanap [cytosol]. ijo1366_T_ECOLI_1459_ACMANAptspp, no gene assigned.
- 2ddglcn [extracellular space] <-> 2ddglcn [periplasm]. ijo1366_T_ECOLI_1419_DDGLCNtex, no gene assigned.
- H+ [periplasm] + 2ddglcn [periplasm] <-> H+ [cytosol] + 2ddglcn [cytosol]. ijo1366_T_ECOLI_1420_DDGLCNt2rpp, no gene assigned.
- g6p [extracellular space] <-> g6p [periplasm]. ijo1366_T_ECOLI_1773_G6Ptex, no gene assigned.
- 2 Phosphate [cytosol] + g6p [periplasm] -> 2 Phosphate [periplasm] + D-glucose-6-phosphate [cytosol]. ijo1366_T_ECOLI_1774_G6Pt6_2pp, no gene assigned.
- H2O [cytosol] + ATP [cytosol] + Phosphatidylglycerol (dioctadec-11-enoyl, n-C18:1) [cytosol] -> ADP [cytosol] + Phosphate [cytosol] + H+ [cytosol] + pg181 [periplasm]. ijo1366_T_ECOLI_1617_PG181abcpp, no gene assigned.
- o2 [extracellular space] <-> O2 [periplasm]. ijo1366_T_ECOLI_1990_O2tex, no gene assigned.
- cyan [extracellular space] <-> cyan [periplasm]. ijo1366_T_ECOLI_1682_CYANtex, no gene assigned.
- hxan [extracellular space] <-> hxan [periplasm]. ijo1366_T_ECOLI_1911_HYXNtex, no gene assigned.
- hxan [periplasm] <-> HYXN [cytosol]. ijo1366_T_ECOLI_1912_HYXNtpp, no gene assigned.
- Acetaldehyde [extracellular space] <-> acald [periplasm]. ijo1366_T_ECOLI_1451_ACALDtex, no gene assigned.
- acald [periplasm] <-> Acetaldehyde [cytosol]. ijo1366_T_ECOLI_1452_ACALDtpp, no gene assigned.
- H2O [cytosol] + ATP [cytosol] + Phosphatidylethanolamine (ditetradec-7-enoyl, n-C14:1) [cytosol] -> ADP [cytosol] + Phosphate [cytosol] + H+ [cytosol] + pe141 [periplasm]. ijo1366_T_ECOLI_1606_PE141abcpp, no gene assigned.
- cynt [extracellular space] <-> cynt [periplasm]. ijo1366_T_ECOLI_1683_CYNTtex, no gene assigned.
- H+ [periplasm] + cynt [periplasm] -> H+ [cytosol] + cynt [cytosol]. ijo1366_T_ECOLI_1684_CYNTt2pp, no gene assigned.
- 3hpppn [extracellular space] <-> 3hpppn [periplasm]. ijo1366_T_ECOLI_1437_HPPPNtex, no gene assigned.
- 3hpppn [periplasm] + H+ [periplasm] <-> 3-(3-hydroxy-phenyl)propionate [cytosol] + H+ [cytosol]. ijo1366_T_ECOLI_1438_HPPPNt2rpp, no gene assigned.
- H+ [periplasm] + hom-L [cytosol] -> H+ [cytosol] + hom-L [periplasm]. ijo1366_T_ECOLI_1841_HOMt2pp, no gene assigned.
- hom-L [extracellular space] <-> hom-L [periplasm]. ijo1366_T_ECOLI_1909_HOMtex, no gene assigned.
- frulys [extracellular space] <-> frulys [periplasm]. ijo1366_T_ECOLI_1757_FRULYStex, no gene assigned.
- H+ [periplasm] + frulys [periplasm] -> H+ [cytosol] + Fructoselysine [cytosol]. ijo1366_T_ECOLI_1758_FRULYSt2pp, no gene assigned.
- galur [extracellular space] <-> galur [periplasm]. ijo1366_T_ECOLI_1787_GALURtex, no gene assigned.
- H+ [periplasm] + galur [periplasm] <-> H+ [cytosol] + galur [cytosol]. ijo1366_T_ECOLI_1788_GALURt2rpp, no gene assigned.
- gam [extracellular space] <-> gam [periplasm]. ijo1366_T_ECOLI_1789_GAMtex, no gene assigned.
- Phosphoenolpyruvate [cytosol] + gam [periplasm] -> Pyruvate [cytosol] + gam6p [cytosol]. ijo1366_T_ECOLI_1790_GAMptspp, no gene assigned.
- Glucuronate [extracellular space] <-> glcur [periplasm]. ijo1366_T_ECOLI_1804_GLCURtex, no gene assigned.
- H+ [periplasm] + glcur [periplasm] <-> H+ [cytosol] + glcur [cytosol]. ijo1366_T_ECOLI_1805_GLCURt2rpp, no gene assigned.
- so3 [extracellular space] <-> so3 [periplasm]. ijo1366_T_ECOLI_2028_SO3tex, no gene assigned.
- his-L [extracellular space] <-> his-L [periplasm]. ijo1366_T_ECOLI_1908_HIStex, no gene assigned.
- H+ [periplasm] + his-L [periplasm] <-> H+ [cytosol] + L-Histidine [cytosol]. ijo1366_T_ECOLI_1840_HISt2rpp, no gene assigned.
- H2O [cytosol] + ATP [cytosol] + his-L [periplasm] -> ADP [cytosol] + Phosphate [cytosol] + H+ [cytosol] + L-Histidine [cytosol]. ijo1366_T_ECOLI_1573_HISabcpp, no gene assigned.
- H2O [cytosol] + ATP [cytosol] + Phosphate [periplasm] -> ADP [cytosol] + 2 Phosphate [cytosol] + H+ [cytosol]. ijo1366_T_ECOLI_1626_PIuabcpp, no gene assigned.
- cu2 [extracellular space] <-> cu2 [periplasm]. ijo1366_T_ECOLI_1680_CU2tex, no gene assigned.
- cu2 [periplasm] -> cu2 [cytosol]. ijo1366_T_ECOLI_1681_CU2tpp, no gene assigned.
- H2O [cytosol] + ATP [cytosol] + cu2 [cytosol] -> ADP [cytosol] + Phosphate [cytosol] + H+ [cytosol] + cu2 [periplasm]. ijo1366_T_ECOLI_1546_CU2abcpp, no gene assigned.
- gly [extracellular space] <-> gly [periplasm]. ijo1366_T_ECOLI_1811_GLYtex, no gene assigned.
- gly [periplasm] + H+ [periplasm] -> Glycine [cytosol] + H+ [cytosol]. ijo1366_T_ECOLI_1812_GLYt2pp, no gene assigned.
- xtsn [extracellular space] <-> xtsn [periplasm]. ijo1366_T_ECOLI_2071_XTSNtex, no gene assigned.
- H+ [periplasm] + xtsn [periplasm] <-> H+ [cytosol] + xtsn [cytosol]. ijo1366_T_ECOLI_1893_XTSNt2rpp, no gene assigned.
- val-L [extracellular space] <-> L-Valine [periplasm]. ijo1366_T_ECOLI_2067_VALtex, no gene assigned.
- H+ [periplasm] + L-Valine [periplasm] <-> H+ [cytosol] + L-Valine [cytosol]. ijo1366_T_ECOLI_1891_VALt2rpp, no gene assigned.
- H2O [cytosol] + ATP [cytosol] + L-Valine [periplasm] -> ADP [cytosol] + Phosphate [cytosol] + H+ [cytosol] + L-Valine [cytosol]. ijo1366_T_ECOLI_1639_VALabcpp, no gene assigned.
- hxa [extracellular space] <-> hxa [periplasm]. ijo1366_T_ECOLI_1910_HXAtex, no gene assigned.
- ATP [cytosol] + CoA [cytosol] + H+ [periplasm] + hxa [periplasm] -> PPi [cytosol] + AMP [cytosol] + H+ [cytosol] + hxcoa [cytosol]. ijo1366_ECOLI_1533_FACOAL60t2pp_nottransport, no gene assigned.
- H+ [periplasm] + hxa [periplasm] <-> H+ [cytosol] + hxa [cytosol]. ijo1366_T_ECOLI_1842_HEXt2rpp, no gene assigned.
- 2agpe141 [periplasm] -> 2-Acyl-sn-glycero-3-phosphoethanolamine (n-C14:1) [cytosol]. ijo1366_T_ECOLI_1406_2AGPE141tipp, no gene assigned.
- H2O [cytosol] + ATP [cytosol] + Heme [cytosol] -> ADP [cytosol] + Phosphate [cytosol] + pheme [periplasm] + H+ [cytosol]. ijo1366_T_ECOLI_1625_PHEMEabcpp, no gene assigned.
- pheme [periplasm] -> pheme [extracellular space]. ijo1366_T_ECOLI_2005_PHEMEtiex, no gene assigned.
- 23dappa [extracellular space] <-> 23dappa [periplasm]. ijo1366_T_ECOLI_1400_23DAPPAtex, no gene assigned.
- H+ [periplasm] + 23dappa [periplasm] -> H+ [cytosol] + 2,3-Diaminopropionate [cytosol]. ijo1366_T_ECOLI_1401_23DAPPAt2pp, no gene assigned.